AGORA2 Escherichia coli DEC12A: Bile acid metabolism
Organism: Escherichia coli DEC12A
6 reactions and 2 genes.

- Cholate + Nicotinamide adenine dinucleotide <-> 3alpha,12alpha-Dihydroxy-7-oxo-5beta-cholanate + proton + Nicotinamide adenine dinucleotide - reduced in the cytosol. 7-alpha-hydroxysteroid dehydrogenase, no gene assigned.
- Cholate [periplasm] + Nicotinamide adenine dinucleotide [cytosol] <-> 3alpha,12alpha-Dihydroxy-7-oxo-5beta-cholanate [periplasm] + proton [cytosol] + Nicotinamide adenine dinucleotide - reduced [cytosol]. 7-alpha hydroxysteroid dehydrogenase, NAD+ dependent, cholate specific, periplasmatic, no gene assigned.
- chenodeoxycholate [periplasm] + Nicotinamide adenine dinucleotide [cytosol] <-> 7-Dehydrochenodeoxycholate [periplasm] + proton [cytosol] + Nicotinamide adenine dinucleotide - reduced [cytosol]. 7-alpha hydroxysteroid dehydrogenase, NAD+ dependent, chenodeoxycholate specific, periplasmatic, no gene assigned.
- Glycodeoxycholic Acid + Water -> deoxycholic acid + Glycine + proton in the periplasm. Glycodeoxycholate hydrolysis by bile salt hydrolase (EC 3.5.1.24), periplasmatic, no gene assigned.
- 3alpha,7alpha,12alpha,24-Tetrahydroxy-5beta-cholestanoyl-CoA + Nicotinamide adenine dinucleotide <-> 3alpha,7alpha,12alpha-trihydroxy-24-oxo-5beta-cholestan-26-oyl-CoA(4-) + proton + Nicotinamide adenine dinucleotide - reduced in the cytosol. rxn03289, encoded by BE86_RS04370 or BE86_RS11915.
- Water + Taurodeoxycholic acid -> deoxycholic acid + Taurine in the periplasm. Taurodeoxycholate hydrolysis by bile salt hydrolase (EC 3.5.1.24), periplasmatic, no gene assigned.

Genes: BE86_RS04370, BE86_RS11915